A KEGG organism pathway
Organism: Nitrosopumilus ureiphilus (Prokaryotes > Archaea > Nitrososphaerota > Nitrosopumilus)
Projected from a reference pathway through KEGG orthologs, so not all of it need apply to this organism.

Reaction sequence 1
1) D-Glucose 1-phosphate => dTDP-glucose. dTTP + D-Glucose 1-phosphate <=> Diphosphate + dTDP-glucose (R02328, EC 2.7.7.24). Catalysed by glucose-1-phosphate thymidylyltransferase: C5F50_00740.
2) dTDP-glucose => dTDP-4-oxo-6-deoxy-D-glucose. dTDP-glucose <=> dTDP-4-oxo-6-deoxy-D-glucose + H2O (R06513, EC 4.2.1.46). Catalysed by dTDP-glucose 4,6-dehydratase: rfbB (C5F50_00735).
3) dTDP-4-oxo-6-deoxy-D-glucose <=> dTDP-4-dehydro-beta-L-rhamnose (R06514, EC 5.1.3.13). Catalysed by dTDP-4-dehydrorhamnose 3,5-epimerase: C5F50_00730, rfbC (C5F50_00875).
4) dTDP-4-dehydro-beta-L-rhamnose => dTDP-L-rhamnose. dTDP-L-rhamnose + NADP+ <=> dTDP-4-dehydro-beta-L-rhamnose + NADPH + H+ (R02777, EC 1.1.1.133). Catalysed by dTDP-4-dehydrorhamnose reductase: C5F50_00725, C5F50_00860.

Reaction sequence 2
1) D-Fructose 6-phosphate <=> D-Mannose 6-phosphate. D-Mannose 6-phosphate <=> D-Fructose 6-phosphate (R00772, EC 5.3.1.8). Catalysed by mannose-6-phosphate isomerase: C5F50_01080; glucose/mannose-6-phosphate isomerase: C5F50_00950.
2) D-Mannose 6-phosphate <=> D-Mannose 1-phosphate (R01818, EC 5.4.2.8). Catalysed by phosphomannomutase / phosphoglucomutase: glmM (C5F50_01430).
3) D-Mannose 1-phosphate => GDP-mannose. GTP + D-Mannose 1-phosphate <=> Diphosphate + GDP-mannose (R00885, EC 2.7.7.13). Catalysed by mannose-1-phosphate guanylyltransferase: C5F50_03090, C5F50_04150.

Reaction sequence 3 (genes listed for only part of it)
1) Sedoheptulose 7-phosphate <=> D-glycero-alpha-D-manno-Heptose 7-phosphate (R09769, EC 5.3.1.28). Catalysed by D-sedoheptulose 7-phosphate isomerase: C5F50_00850, C5F50_00930.
2) D-glycero-alpha-D-manno-Heptose 7-phosphate => D-glycero-alpha-D-manno-Heptose 1,7-bisphosphate. D-glycero-alpha-D-manno-Heptose 7-phosphate + ATP <=> D-glycero-alpha-D-manno-Heptose 1,7-bisphosphate + ADP (R09770, EC 2.7.1.168). Catalysed by D-glycero-alpha-D-manno-heptose-7-phosphate kinase: C5F50_00845.
3) D-glycero-alpha-D-manno-Heptose 1,7-bisphosphate => D-glycero-alpha-D-manno-Heptose 1-phosphate. D-glycero-alpha-D-manno-Heptose 1,7-bisphosphate + H2O <=> D-glycero-alpha-D-manno-Heptose 1-phosphate + Orthophosphate (R09771, EC 3.1.3.83). Catalysed by D-glycero-D-manno-heptose 1,7-bisphosphate phosphatase: C5F50_00855.
4) D-glycero-alpha-D-manno-Heptose 1-phosphate => GDP-D-glycero-alpha-D-manno-heptose. Reaction R09772. No gene is listed for this step.

Reaction sequence 4 (genes listed for only part of it)
1) D-Fructose 6-phosphate => D-Glucosamine 6-phosphate. L-Glutamine + D-Fructose 6-phosphate <=> L-Glutamate + D-Glucosamine 6-phosphate (R00768, EC 2.6.1.16). Catalysed by glutamine---fructose-6-phosphate transaminase (isomerizing): glmS (C5F50_02350).
2) D-Glucosamine 6-phosphate => N-Acetyl-D-glucosamine 6-phosphate. Acetyl-CoA + D-Glucosamine 6-phosphate <=> CoA + N-Acetyl-D-glucosamine 6-phosphate (R02058, EC 2.3.1.4). Catalysed by glucosamine-phosphate N-acetyltransferase: C5F50_04145.
3) N-Acetyl-D-glucosamine 6-phosphate => N-Acetyl-alpha-D-glucosamine 1-phosphate. Reaction R08193. No gene is listed for this step.
4) N-Acetyl-alpha-D-glucosamine 1-phosphate => UDP-N-acetyl-alpha-D-glucosamine. Reaction R00416. No gene is listed for this step.

Further reactions
UDP-N-acetyl-alpha-D-glucosamine => UDP-2-acetamido-2,6-dideoxy-beta-L-arabino-hexos-4-ulose. UDP-N-acetyl-alpha-D-glucosamine <=> UDP-2-acetamido-2,6-dideoxy-beta-L-arabino-hexos-4-ulose + H2O (R09697, EC 4.2.1.115). Catalysed by UDP-N-acetylglucosamine 4,6-dehydratase: C5F50_00705.
N-Acetyl-D-mannosamine 6-phosphate => N-Acetylneuraminate 9-phosphate. N-Acetylneuraminate 9-phosphate + Orthophosphate <=> N-Acetyl-D-mannosamine 6-phosphate + Phosphoenolpyruvate + H2O (R04435, EC 2.5.1.56). Catalysed by N-acetylneuraminate synthase: C5F50_00920.
Sedoheptulose 7-phosphate <=> D-glycero-beta-D-manno-Heptose 7-phosphate (R05645, EC 5.3.1.28). Catalysed by D-sedoheptulose 7-phosphate isomerase: C5F50_00850, C5F50_00930.
D-glycero-beta-D-manno-Heptose 1,7-bisphosphate => D-glycero-beta-D-manno-Heptose 1-phosphate. D-glycero-beta-D-manno-Heptose 1,7-bisphosphate + H2O <=> D-glycero-beta-D-manno-Heptose 1-phosphate + Orthophosphate (R05647, EC 3.1.3.82). Catalysed by D-glycero-D-manno-heptose 1,7-bisphosphate phosphatase: C5F50_00855.
dTDP-3,4-dioxo-2,6-dideoxy-D-glucose => dTDP-4-oxo-2,6-dideoxy-D-glucose. dTDP-3,4-dioxo-2,6-dideoxy-D-glucose + NADPH + H+ <=> dTDP-4-oxo-2,6-dideoxy-D-glucose + NADP+ (R05526, EC 1.1.1.384). Catalysed by dTDP-3,4-didehydro-2,6-dideoxy-alpha-D-glucose 3-reductase: C5F50_00900.
D-Glucose 1-phosphate => CDP-glucose. CTP + D-Glucose 1-phosphate <=> Diphosphate + CDP-glucose (R00956, EC 2.7.7.33). Catalysed by glucose-1-phosphate cytidylyltransferase: C5F50_00885.
3-Deoxy-D-manno-octulosonate 8-phosphate => 3-Deoxy-D-manno-octulosonate. 3-Deoxy-D-manno-octulosonate 8-phosphate + H2O <=> 3-Deoxy-D-manno-octulosonate + Orthophosphate (R03350, EC 3.1.3.45). Catalysed by 3-deoxy-D-manno-octulosonate 8-phosphate phosphatase (KDO 8-P phosphatase): C5F50_00915.
alpha-D-Glucose 6-phosphate => D-Glucose 1-phosphate. D-Glucose 1-phosphate <=> alpha-D-Glucose 6-phosphate (R00959, EC 5.4.2.2). Catalysed by phosphomannomutase / phosphoglucomutase: glmM.
N-Acetyl-D-mannosamine => N-Acetylneuraminate. N-Acetylneuraminate + Orthophosphate <=> N-Acetyl-D-mannosamine + Phosphoenolpyruvate + H2O (R01804, EC 2.5.1.56). Catalysed by N-acetylneuraminate synthase: C5F50_00920.
alpha-D-Galactose 1-phosphate => UDP-alpha-D-galactose. UDP-glucose + alpha-D-Galactose 1-phosphate <=> D-Glucose 1-phosphate + UDP-alpha-D-galactose (R00955, EC 2.7.7.12). Catalysed by UDPglucose--hexose-1-phosphate uridylyltransferase: C5F50_04135.
UDP-glucose <=> UDP-alpha-D-galactose (R00291, EC 5.1.3.2). Catalysed by UDP-glucose 4-epimerase: C5F50_00945.
alpha-D-Glucose 6-phosphate <=> D-Fructose 6-phosphate (R13199, EC 5.3.1.9). Catalysed by glucose/mannose-6-phosphate isomerase: C5F50_00950.
D-Fructose => D-Fructose 6-phosphate. ATP + D-Fructose <=> ADP + D-Fructose 6-phosphate (R00760, EC 2.7.1.4). Catalysed by fructokinase: C5F50_11510.

The pathway described above: Biosynthesis of nucleotide sugars - Nitrosopumilus ureiphilus
KEGG pathway nue01250
Class: Pathway map

Modules complete in this genome
dTDP-L-Rha biosynthesis, Glc-1P => dTDP-L-Rha (M00793)
GDP-Man biosynthesis, Fru-6P => GDP-Man (M01000)
